GCA_013009555.1 (dienerlab/2026_strain_course): bacterial bioluminescence
Organism: an organism or community that the file does not name
6 reactions and 2 genes.

1. Dodecanoyl-[acyl-carrier-protein] hydrolase, EC 3.1.2.21
   H2O + Dodecanoyl-ACP => H+ + ACP + ddca  (cytosol)
   Genes: CP046176_1_1267 or CP046176_1_1877

2. fatty-acyl-ACP hydrolase, EC 3.1.2.14
   H2O + Decanoyl-ACP => H+ + ACP + Decanoate  (cytosol)

3. fatty-acyl-ACP hydrolase, EC 3.1.2.14
   H2O + Myristoyl-ACP => H+ + ACP + Myristic acid  (cytosol)

4. fatty-acyl-ACP hydrolase, EC 3.1.2.14
   H2O + Octanoyl-ACP => H+ + ACP + octanoate  (cytosol)

5. fatty-acyl-ACP hydrolase, EC 3.1.2.14
   H2O + Octadecanoyl-ACP => H+ + ACP + ocdca  (cytosol)

6. RXN-9548, EC 3.1.2.14
   H2O + Stearoyl-[acyl-carrier protein] => H+ + ACP + ocdca  (cytosol)

Genes: CP046176_1_1267, CP046176_1_1877